One subsystem of Path2Models BMID000000142226, a genome-scale metabolic model of Azoarcus sp. KH32C: 3 reactions and 3 genes.
The model assigns no subsystems; reactions are grouped by the KEGG pathway of their KEGG reaction, so a group may be only a fragment of its pathway. Arrows are two-way because the pipeline did not curate directions.

reaction | equation | compartment | EC | gene rule | PMID
D-Ribulose-5-phosphate 3-epimerase | D-xylulose 5-phosphate(2-) ⇌ D-ribulose 5-phosphate(2-) | intracellular | 5.1.3.1 | AZKH_3675 | -
UTP:alpha-D-glucose-1-phosphate uridylyltransferase | H(+) + diphosphate(3-) + UDP-D-glucose(2-) ⇌ H(+) + UTP (3-) + alpha-D-glucose 1-phosphate(2-) | intracellular | 2.7.7.9 | AZKH_2799 | -
UDP-glucose:NAD+ 6-oxidoreductase | H2O + UDP-D-glucose(2-) + 2 NAD(+) ⇌ 3 H(+) + 2 NADH(2-) + UDP-alpha-D-glucuronate(3-) | intracellular | 1.1.1.22 | AZKH_3551 | -

Genes: AZKH_3675, AZKH_2799, AZKH_3551

Subsystem: Pentose and glucuronate interconversions